A KEGG organism pathway
Organism: Streptococcus agalactiae 2603 (serotype V) (Prokaryotes > Bacteria > Bacilli > Streptococcus)
Derived from the reference map by orthology, which does not show that the pathway is active here.

[Reaction sequence 1]
(1) L-Glutamate => gamma-L-Glutamyl-L-cysteine. ATP + L-Glutamate + L-Cysteine <=> ADP + Orthophosphate + gamma-L-Glutamyl-L-cysteine (R00894, EC 6.3.2.2). Catalysed by glutamate---cysteine ligase: SAG1821.
(2) gamma-L-Glutamyl-L-cysteine => Glutathione. ATP + gamma-L-Glutamyl-L-cysteine + Glycine <=> ADP + Orthophosphate + Glutathione (R00497, EC 6.3.2.3). Catalysed by glutamate---cysteine ligase / glutathione synthase: SAG1821.

[Further reactions]
  NADPH + Glutathione disulfide => NADP+ + Glutathione. 2 Glutathione + NADP+ <=> Glutathione disulfide + NADPH + H+ (R00115, EC 1.8.1.7). Catalysed by glutathione reductase (NADPH): gor (SAG1375).
  Cys-Gly => Glycine + L-Cysteine. Cys-Gly + H2O <=> L-Cysteine + Glycine (R00899, EC 3.4.11.2). Catalysed by aminopeptidase N: pepN (SAG0986).
  R-S-Cysteinylglycine => S-Substituted L-cysteine + Glycine. R-S-Cysteinylglycine + H2O <=> S-Substituted L-cysteine + Glycine (R04951, EC 3.4.11.2). Catalysed by aminopeptidase N: pepN.

This pathway is Glutathione metabolism - Streptococcus agalactiae 2603 (serotype V).
KEGG pathway sag00480
Class: Metabolism > Metabolism of other amino acids
